De Novo Triacylglycerol Biosynthesis TG(22:0/13:0/15:0) (SMP0104731, PW105772)

Organism: Rattus norvegicus
Category: Metabolic

Reactions:
1. NADH + Dihydroxyacetone phosphate + Hydrogen Ion => NAD + Glycerol 3-phosphate; enzyme: Glycerol-3-phosphate dehydrogenase [NAD(+)], cytoplasmic (Gpd1l)
2. Docosanoyl-CoA + Glycerol 3-phosphate => Coenzyme A + LPA(22:0/0:0); enzyme: Glycerol-3-phosphate acyltransferase 2, mitochondrial (Gpat2)
3. Transport: LPA(22:0/0:0) [Mitochondrial Outer Membrane] => LPA(22:0/0:0) [Endoplasmic Reticulum Membrane]
4. Tridecanoyl-CoA + LPA(22:0/0:0) => Coenzyme A + PA(22:0/13:0); enzyme: 1-acylglycerol-3-phosphate O-acyltransferase 1
5. PA(22:0/13:0) + Water => Phosphate + DG(22:0/13:0/0:0); enzyme: Lipin 2
6. Pentadecanoyl-CoA + DG(22:0/13:0/0:0) => Coenzyme A + TG(22:0/13:0/15:0); enzyme: Diacylglycerol O-acyltransferase (Dgat1)

Linked pathways:
Glycolysis via Dihydroxyacetone phosphate

Proteins:
Glycerol-3-phosphate dehydrogenase [NAD(+)] (Gpd1l, D3ZAP9); Glycerol-3-phosphate acyltransferase 2, mitochondrial (Gpat2, D3ZI76); 1-acylglycerol-3-phosphate O-acyltransferase 1; Lipin 2; Diacylglycerol O-acyltransferase 1 (Dgat1, Q9ERM3)

Metabolites:
Coenzyme A; DG(22:0/13:0/0:0); Dihydroxyacetone phosphate; Docosanoyl-CoA; Glycerol 3-phosphate; Hydrogen Ion; LPA(22:0/0:0); NAD; NADH; PA(22:0/13:0); Pentadecanoyl-CoA; Phosphate; TG(22:0/13:0/15:0); Tridecanoyl-CoA; Water

Summary:
A triglyceride (TG, triacylglycerol, TAG, or triacylglyceride) is an ester derived from glycerol and three fatty acids. Triglycerides are the main constituents of body fat in humans and other animals, as well as vegetable fat. They are also present in the blood to enable the bidirectional transference of adipose fat and blood glucose from the liver, and are a major component of human skin oils (Wikipedia). De novo biosynthesis of triglycerides is also known as the phosphatidic acid pathway, and it is mainly associated with the liver and adipose tissue. All membrane-localized enzymes are coloured dark green in the image. First, dihydroxyacetone phosphate (or glycerone phosphate) from glycolysis is used by the cytosolic enzyme glycerol-3-phosphate dehydrogenase [NAD(+)] to synthesize sn-glycerol 3-phosphate. Second, the mitochondrial outer membrane enzyme glycerol-3-phosphate acyltransferase esterifies an acyl-group to the sn-1 position of sn-glycerol 3-phosphate to form 1-acyl-sn-glycerol 3-phosphate (lysophosphatidic acid or LPA). The next three steps are localized to the endoplasmic reticulum membrane. The enzyme 1-acyl-sn-glycerol-3-phosphate acyltransferase converts LPA into phosphatidic acid (1,2-diacyl-sn-glycerol 3-phosphate) by esterifying an acyl-group to the sn-2 position of the glycerol backbone. Next, magnesium-dependent phosphatidate phosphatase catalyzes the conversion of phosphatidic acid into diacylglycerol. Last, the enzyme diacylglycerol O-acyltransferase synthesizes triacylglycerol from diacylglycerol and a fatty acyl-CoA.